One subsystem of AGORA2 Streptococcus agalactiae SS1218, a genome-scale metabolic model of Streptococcus agalactiae SS1218, version 2.01: 13 reactions and 16 genes.

- ATP + 2-deoxy-D-ribose -> 2-deoxy-D-ribose 5-phosphate(2-) + ADP + H+ in the cytosol. Deoxyribokinase (EC 2.7.1.15), encoded by QZ03_RS01415. Rhea 30874; KEGG R02750; MetaNetX MNXR97781.
- 2-deoxy-D-ribose 5-phosphate(2-) <-> Acetaldehyde + Glyceraldehyde 3-phosphate in the cytosol. 2-Deoxy-D-ribose-5-phosphate acetaldehyde-lyase (EC 4.1.2.4), encoded by QZ03_RS08515. MetaNetX MNXR50871.
- 2-Dehydro-3-deoxy-D-gluconate 6-phosphate <-> Glyceraldehyde 3-phosphate + Pyruvate in the cytosol. 2-dehydro-3-deoxy-D-gluconate-6-phosphate (EC 4.1.2.14), encoded by 1266068.3.1646_1.peg or 1266068.3.607_1.peg or 1266068.3.608_1.peg. MetaNetX MNXR55318.
- Glyceraldehyde 3-phosphate + Sedoheptulose 7-phosphate <-> D-Erythrose 4-phosphate + D-Fructose 6-phosphate in the cytosol. Transaldolase (EC 2.2.1.2), encoded by 1266068.3.1606_41.peg. KEGG R01827; MetaNetX MNXR104715.
- Sedoheptulose 1,7-bisphosphate <-> Dihydroxyacetone phosphate + D-Erythrose 4-phosphate in the cytosol. Sedoheptulose 1,7-bisphosphate D-glyceraldehyde-3-phosphate-lyase (EC 4.1.2.13), encoded by QZ03_RS01455. MetaNetX MNXR2186.
- D-Erythrose 4-phosphate + D-xylulose 5-phosphate(2-) <-> D-Fructose 6-phosphate + Glyceraldehyde 3-phosphate in the cytosol. Transketolase (EC 2.2.1.1), encoded by 1266068.3.357_44.peg or 1266068.3.358_43.peg or 1266068.3.38_42.peg. KEGG R01830; MetaNetX MNXR104869.
- alpha-D-Ribose 5-phosphate + D-xylulose 5-phosphate(2-) <-> Glyceraldehyde 3-phosphate + Sedoheptulose 7-phosphate in the cytosol. Transketolase (EC 2.2.1.1), encoded by 1266068.3.357_44.peg or 1266068.3.358_43.peg or 1266068.3.38_42.peg. MetaNetX MNXR104868.
- ATP + Sedoheptulose 7-phosphate -> ADP + H+ + Sedoheptulose 1,7-bisphosphate in the cytosol. ATPSedoheptulose 7-phosphate 1-phosphotransferase (EC 2.7.1.11), encoded by QZ03_RS04040. MetaNetX MNXR4174.
- ATP + D-ribose -> ADP + H+ + alpha-D-Ribose 5-phosphate in the cytosol. Ribokinase (EC 2.7.1.15), encoded by QZ03_RS01415. MetaNetX MNXR103431.
- ATP + alpha-D-Ribose 5-phosphate <-> AMP + H+ + 5-Phospho-alpha-D-ribose 1-diphosphate in the cytosol. Phosphoribosylpyrophosphate Synthetase (EC 2.7.6.1), encoded by QZ03_RS04700 or QZ03_RS00910. MetaNetX MNXR103215.
- alpha-D-Ribose 5-phosphate <-> D-ribulose 5-phosphate(2-) in the cytosol. Ribose-5-Phosphate Isomerase (EC 5.3.1.6), encoded by 1266068.3.1058_39.peg. MetaNetX MNXR104084.
- D-ribulose 5-phosphate(2-) <-> D-xylulose 5-phosphate(2-) in the cytosol. Ribulose 5-Phosphate 3-Epimerase (EC 5.1.3.1), encoded by QZ03_RS07600. KEGG R01529; MetaNetX MNXR104083.
- ATP + D-xylulose -> ADP + H+ + D-xylulose 5-phosphate(2-) in the cytosol. Xylulokinase (EC 2.7.1.17), encoded by QZ03_RS07740. KEGG R01639; MetaNetX MNXR105255.

Genes: QZ03_RS01415, QZ03_RS08515, 1266068.3.1646_1.peg, 1266068.3.607_1.peg, 1266068.3.608_1.peg, QZ03_RS01455, QZ03_RS04040, QZ03_RS04700, QZ03_RS00910, QZ03_RS07600, 1266068.3.1058_39.peg, 1266068.3.1606_41.peg, 1266068.3.357_44.peg, 1266068.3.358_43.peg, 1266068.3.38_42.peg, QZ03_RS07740

Subsystem: Pentose phosphate pathway